TRPSYN-PWY2 in Enterobacter hormaechei
Subsystem of Enterobacter-Hormaechei (paromita98/RECONSTRUCTION-OF-GENOME-SCALE-METABOLIC-MODEL), a genome-scale metabolic model of Enterobacter hormaechei. It holds 8 reactions and 7 genes.

1. chorismate pyruvate-lyase (amino-accepting; anthranilate-forming) (rxn00726_c0), EC 4.1.3.27
   NH3 + Chorismate -> H2O + H+ + Pyruvate + Anthranilate  (cytosol)
   Genes: (NZ_CP035385_1_2623160_2624719 or NZ_CP035385_1_2789225_2790550) and NZ_CP035385_1_4397604_4397044

2. N-(5-Phospho-D-ribosyl)anthranilate:pyrophosphate phosphoribosyl-transferase (rxn00791_c0), EC 2.4.2.18
   PRPP + Anthranilate -> PPi + H+ + N-5-phosphoribosyl-anthranilate  (cytosol)
   Genes: NZ_CP035385_1_2624722_2626314

3. N-(5-Phospho-beta-D-ribosyl)anthranilate ketol-isomerase (rxn02508_c0), EC 5.3.1.24
   N-5-phosphoribosyl-anthranilate <-> 1-(2-carboxyphenylamino)-1-deoxyribulose 5-phosphate  (cytosol)
   Genes: NZ_CP035385_1_2626318_2627676

4. 1-(2-Carboxyphenylamino)-1-deoxy-D-ribulose-5-phosphate carboxy-lyase(cyclizing) (rxn02507_c0), EC 4.1.1.48
   H+ + 1-(2-carboxyphenylamino)-1-deoxyribulose 5-phosphate -> H2O + CO2 + Indoleglycerol phosphate  (cytosol)
   Genes: NZ_CP035385_1_2626318_2627676

5. (1S,2R)-1-C-(indol-3-yl)glycerol 3-phosphate D-glyceraldehyde-3-phosphate-lyase (rxn01682_c0), EC 4.2.1.20
   Indoleglycerol phosphate <-> indol + Glyceraldehyde3-phosphate  (cytosol)
   Genes: NZ_CP035385_1_2627690_2628880 and NZ_CP035385_1_2628883_2629689

6. L-serine hydro-lyase (adding indole; L-tryptophan-forming) (rxn00474_c0), EC 4.2.1.122
   L-Serine + indol -> H2O + L-Tryptophan  (cytosol)
   Genes: NZ_CP035385_1_2627690_2628880 and NZ_CP035385_1_2628883_2629689

7. L-serine hydro-lyase [adding 1-C-(indol-3-yl)glycerol 3-phosphate; L-tryptophan and glyceraldehyde-3-phosphate-forming] (rxn01964_c0), EC 4.2.1.20
   L-Serine + Indoleglycerol phosphate -> H2O + L-Tryptophan + Glyceraldehyde3-phosphate  (cytosol)
   Genes: NZ_CP035385_1_2627690_2628880 and NZ_CP035385_1_2628883_2629689

8. Chorismate pyruvate-lyase (amino-accepting) (rxn00727_c0), EC 4.1.3.27
   L-Glutamine + Chorismate -> H+ + Pyruvate + L-Glutamate + Anthranilate  (cytosol)
   Genes: (NZ_CP035385_1_2623160_2624719 or NZ_CP035385_1_2789225_2790550) and NZ_CP035385_1_4397604_4397044

Genes: NZ_CP035385_1_2627690_2628880, NZ_CP035385_1_2628883_2629689, NZ_CP035385_1_2623160_2624719, NZ_CP035385_1_2789225_2790550, NZ_CP035385_1_4397604_4397044, NZ_CP035385_1_2624722_2626314, NZ_CP035385_1_2626318_2627676